A KEGG organism pathway
Organism: Sellimonas catena (Prokaryotes > Bacteria > Clostridia > Sellimonas)
Genes are placed on KEGG's reference pathway by orthology. The organism may not use every step.
Only part of this genome's gene assignments is listed here. (part 3 of 3)

Further reactions
(2E)-Octadecenoyl-[acp] <=> Octadecanoyl-[acyl-carrier protein]. (2E)-Octadecenoyl-[acp] + NADH + H+ <=> Octadecanoyl-[acyl-carrier protein] + NAD+ (R07765, EC 1.3.1.9). Catalysed by enoyl-[acyl-carrier protein] reductase II: fabK.
Octanoic acid <=> [Lipoyl-carrier protein E2]-N6-octanoyl-L-lysine. ATP + Octanoic acid + Lipoyl-carrier protein E2 <=> [Lipoyl-carrier protein E2]-N6-octanoyl-L-lysine + AMP + Diphosphate (R12429, EC 6.3.1.20). Catalysed by lipoate---protein ligase: ACI3DN_07715.
Retinol <=> Retinal. Retinol + NAD+ <=> Retinal + NADH + H+ (R02124, EC 1.1.1.1). Catalysed by alcohol dehydrogenase: ACI3DN_13510.
CoA <=> Acyl-carrier protein. CoA + Apo-[acyl-carrier protein] <=> Adenosine 3',5'-bisphosphate + Acyl-carrier protein (R01625, EC 2.7.8.-). Catalysed by 4'-phosphopantetheinyl transferase: ACI3DN_04820.
Propanoyl-CoA <=> Propanoyl phosphate. Propanoyl-CoA + Orthophosphate <=> Propanoyl phosphate + CoA (R00921, EC 2.3.1.8). Catalysed by phosphate acetyltransferase: pta.
L-Glutamate <=> L-Glutamine. L-Glutamine + H2O <=> L-Glutamate + Ammonia (R00256, EC 3.5.1.2, 6.3.5.5). Catalysed by glutaminase: glsA (ACI3DN_08395); carbamoyl-phosphate synthase large subunit: carB; carbamoyl-phosphate synthase small subunit: ACI3DN_14195.
L-Glutamate <=> D-Glutamate (R00260, EC 5.1.1.3). Catalysed by glutamate racemase: murI (ACI3DN_08165).
2-Oxoglutarate <=> L-Glutamate. 2 L-Glutamate + NADP+ <=> L-Glutamine + 2-Oxoglutarate + NADPH + H+ (R00114, EC 1.4.1.13). Catalysed by glutamate synthase (NADPH) small chain: ACI3DN_00675.
(4R)-4-Hydroxy-2-oxoglutarate <=> L-erythro-4-Hydroxyglutamate. L-erythro-4-Hydroxyglutamate + 2-Oxoglutarate <=> (4R)-4-Hydroxy-2-oxoglutarate + L-Glutamate (R05052, EC 2.6.1.1). Catalysed by aspartate aminotransferase: ACI3DN_12340.
L-Threonine <=> L-2-Amino-3-oxobutanoic acid. L-Threonine + NAD+ <=> L-2-Amino-3-oxobutanoic acid + NADH + H+ (R01465, EC 1.1.1.103). Catalysed by threonine 3-dehydrogenase: tdh (ACI3DN_18590).
Ammonia <=> Hydroxylamine. Ammonia + NAD+ + H2O <=> Hydroxylamine + NADH + H+ (R00143, EC 1.7.99.1). Catalysed by hydroxylamine reductase: hcp (ACI3DN_00320).
L-Aspartate <=> D-Aspartate (R00491, EC 5.1.1.13). Catalysed by aspartate racemase: ACI3DN_11420.
Acetaldehyde <=> Acetate. Acetaldehyde + NAD+ + H2O <=> Acetate + NADH + H+ (R00710, EC 1.2.1.3). Catalysed by aldehyde dehydrogenase (NAD+): ACI3DN_11580.
Acetaldehyde <=> Phosphonoacetaldehyde. Phosphonoacetaldehyde + H2O <=> Acetaldehyde + Orthophosphate (R00747, EC 3.11.1.1). Catalysed by phosphonoacetaldehyde hydrolase: phnX (ACI3DN_17920).
Acetyl phosphate <=> Acetate. Acetyl phosphate + H2O <=> Acetate + Orthophosphate (R00317, EC 3.6.1.7). Catalysed by acylphosphatase: ACI3DN_00815.
Pyruvate <=> Acetyl-CoA. Acetyl-CoA + Formate <=> CoA + Pyruvate (R00212, EC 2.3.1.54). Catalysed by formate C-acetyltransferase: pflB (ACI3DN_04850).
Pyruvate <=> L-Cysteine. L-Cysteine + H2O <=> Hydrogen sulfide + Pyruvate + Ammonia (R00782, EC 4.4.1.13). Catalysed by cysteine-S-conjugate beta-lyase: ACI3DN_07540.
L-Cystine <=> Thiocysteine. L-Cystine + H2O <=> Pyruvate + Ammonia + Thiocysteine (R02408, EC 4.4.1.13). Catalysed by cysteine-S-conjugate beta-lyase: ACI3DN_07540.
L-Cysteate <=> 3-Sulfopyruvate. L-Cysteate + 2-Oxoglutarate <=> 3-Sulfopyruvate + L-Glutamate (R02433, EC 2.6.1.1). Catalysed by aspartate aminotransferase: ACI3DN_12340.
D-Alanine <=> O-D-Alanyl-poly(ribitol phosphate). ATP + D-Alanine + Poly(ribitol phosphate) <=> AMP + Diphosphate + O-D-Alanyl-poly(ribitol phosphate) (R02718, EC 6.1.1.13). Catalysed by D-alanine--poly(phosphoribitol) ligase subunit 1: dltA (ACI3DN_04915); D-alanine--poly(phosphoribitol) ligase subunit 2: dltC (ACI3DN_04925).
3-Sulfinylpyruvate <=> 3-Sulfino-L-alanine. 3-Sulfino-L-alanine + 2-Oxoglutarate <=> 3-Sulfinylpyruvate + L-Glutamate (R02619, EC 2.6.1.1). Catalysed by aspartate aminotransferase: ACI3DN_12340.
Mercaptopyruvate <=> L-Cysteine. L-Cysteine + 2-Oxoglutarate <=> Mercaptopyruvate + Glutamate (R00896, EC 2.6.1.1). Catalysed by aspartate aminotransferase: ACI3DN_12340.
Phosphoenolpyruvate <=> Pyruvate. Nucleoside triphosphate + Pyruvate <=> NDP + Phosphoenolpyruvate (R02320, EC 2.7.1.40). Catalysed by pyruvate kinase: pyk.
2-Oxoglutarate <=> Succinyl-CoA. 2-Oxoglutarate + CoA + NAD+ <=> Succinyl-CoA + CO2 + NADH + H+ (R08549, EC 1.2.1.105). Catalysed by dihydrolipoyl dehydrogenase: lpdA.
D-Glutamate <=> D-Glutamine. D-Glutamine + H2O <=> D-Glutamate + Ammonia (R01579, EC 3.5.1.2). Catalysed by glutaminase: glsA.
4-Hydroxybutanoic acid <=> Succinate semialdehyde. 4-Hydroxybutanoic acid + NAD+ <=> Succinate semialdehyde + NADH + H+ (R01644, EC 1.1.1.61). Catalysed by 4-hydroxybutyrate dehydrogenase: ACI3DN_02945.
(S)-Methylmalonate semialdehyde <=> Methylmalonate. (S)-Methylmalonate semialdehyde + NAD+ + H2O <=> Methylmalonate + NADH + H+ (R03869, EC 1.2.1.3). Catalysed by aldehyde dehydrogenase (NAD+): ACI3DN_11580.
Glycerone phosphate <=> Methylglyoxal. Glycerone phosphate <=> Methylglyoxal + Orthophosphate (R01016, EC 4.2.3.3). Catalysed by methylglyoxal synthase: ACI3DN_17500.
D-Fructose 6-phosphate <=> D-Fructose 1,6-bisphosphate. Diphosphate + D-Fructose 6-phosphate <=> Orthophosphate + D-Fructose 1,6-bisphosphate (R00764, EC 2.7.1.90). Catalysed by ATP-dependent phosphofructokinase / diphosphate-dependent phosphofructokinase: ACI3DN_00630, ACI3DN_06850.
GTP <=> Guanosine 3'-diphosphate 5'-triphosphate. ATP + GTP <=> AMP + Guanosine 3'-diphosphate 5'-triphosphate (R00429, EC 2.7.6.5). Catalysed by GTP pyrophosphokinase: ACI3DN_11595.
GDP <=> GTP. GTP + Pyruvate <=> GDP + Phosphoenolpyruvate (R00430, EC 2.7.1.40). Catalysed by pyruvate kinase: pyk.
Guanine <=> GMP. GMP + Diphosphate <=> Guanine + 5-Phospho-alpha-D-ribose 1-diphosphate (R01229, EC 2.4.2.8). Catalysed by hypoxanthine phosphoribosyltransferase: hpt (ACI3DN_06700).
Xanthine <=> Xanthosine 5'-phosphate. Xanthosine 5'-phosphate + Diphosphate <=> Xanthine + 5-Phospho-alpha-D-ribose 1-diphosphate (R02142, EC 2.4.2.8). Catalysed by hypoxanthine phosphoribosyltransferase: hpt.
dGTP <=> dGMP. dGTP + H2O <=> dGMP + Diphosphate (R01855, EC 3.6.1.-). Catalysed by XTP/dITP diphosphohydrolase: rdgB (ACI3DN_08330).
dGTP <=> Deoxyguanosine. dGTP + H2O <=> Deoxyguanosine + Triphosphate (R01856, EC 3.1.5.1). Catalysed by dGTPase: ACI3DN_04810.
Tetrahydrofolate <=> 10-Formyltetrahydrofolate. L-Methionyl-tRNA + 10-Formyltetrahydrofolate <=> Tetrahydrofolate + N-Formylmethionyl-tRNA (R03940, EC 2.1.2.9). Catalysed by methionyl-tRNA formyltransferase: fmt (ACI3DN_11455).
Tetrahydrofolate <=> 5,10-Methenyltetrahydrofolate. 5'-Phosphoribosylglycinamide + 5,10-Methenyltetrahydrofolate + H2O <=> 5'-Phosphoribosyl-N-formylglycinamide + Tetrahydrofolate (R04326, EC 2.1.2.2). Catalysed by phosphoribosylglycinamide formyltransferase 1: purN.
Adenosine <=> Adenine. Adenosine + Orthophosphate <=> Adenine + alpha-D-Ribose 1-phosphate (R01561, EC 2.4.2.1). Catalysed by purine-nucleoside/S-methyl-5'-thioadenosine phosphorylase / adenosine deaminase: pgeF.
dATP <=> dADP. dATP + Pyruvate <=> dADP + Phosphoenolpyruvate (R01138, EC 2.7.1.40). Catalysed by pyruvate kinase: pyk.
Deoxyadenosine <=> Deoxyinosine. Deoxyadenosine + H2O <=> Deoxyinosine + Ammonia (R02556, EC 3.5.4.4). Catalysed by adenosine deaminase: add.
IMP <=> Hypoxanthine. IMP + Diphosphate <=> Hypoxanthine + 5-Phospho-alpha-D-ribose 1-diphosphate (R01132, EC 2.4.2.8). Catalysed by hypoxanthine phosphoribosyltransferase: hpt.
Dimethylallyl diphosphate <=> tRNA containing 6-isopentenyladenosine. Dimethylallyl diphosphate + tRNA adenine <=> Diphosphate + tRNA containing 6-isopentenyladenosine (R01122, EC 2.5.1.75). Catalysed by tRNA dimethylallyltransferase: miaA (ACI3DN_16545).
2-Oxobutanoate <=> Propanoyl-CoA. 2-Oxobutanoate + CoA <=> Propanoyl-CoA + Formate (R06987, EC 2.3.1.54). Catalysed by formate C-acetyltransferase: pflB.
D-Fructose <=> D-Fructose 6-phosphate. ATP + D-Fructose <=> ADP + D-Fructose 6-phosphate (R00760, EC 2.7.1.4). Catalysed by fructokinase: ACI3DN_14985.
D-Fructose 1-phosphate <=> D-Fructose 1,6-bisphosphate. ATP + D-Fructose 1-phosphate <=> ADP + D-Fructose 1,6-bisphosphate (R13203, EC 2.7.1.56). Catalysed by 1-phosphofructokinase: pfkB (ACI3DN_00285), pfkB (ACI3DN_10060).
CDP <=> CMP. ATP + CMP <=> ADP + CDP (R00512, EC 2.7.4.25). Catalysed by CMP/dCMP kinase: cmk (ACI3DN_17585).
5-Aminopentanoate <=> D-Proline (R02825, EC 1.21.4.1). Catalysed by D-proline reductase (dithiol) PrdA: prdA (ACI3DN_02125); D-proline reductase (dithiol) PrdB: prdB (ACI3DN_02115).
L-Serine <=> Dehydroalanine. L-Serine <=> Dehydroalanine + H2O (R00590, EC 4.3.1.17). Catalysed by L-serine dehydratase: sdaAB, sdaAA.
L-Serine <=> 5,10-Methylenetetrahydromethanopterin. L-Serine + 5,6,7,8-Tetrahydromethanopterin <=> 5,10-Methylenetetrahydromethanopterin + Glycine + H2O (R09099, EC 2.1.2.1). Catalysed by glycine hydroxymethyltransferase: glyA.
Hydroxyproline <=> L-1-Pyrroline-3-hydroxy-5-carboxylate. Hydroxyproline + NAD+ <=> L-1-Pyrroline-3-hydroxy-5-carboxylate + NADH + H+ (R03291, EC 1.5.1.2). Catalysed by pyrroline-5-carboxylate reductase: proC.
Hydroxyproline <=> L-1-Pyrroline-3-hydroxy-5-carboxylate. Hydroxyproline + NADP+ <=> L-1-Pyrroline-3-hydroxy-5-carboxylate + NADPH + H+ (R03293, EC 1.5.1.2). Catalysed by pyrroline-5-carboxylate reductase: proC.
UMP <=> Uracil. UMP + Diphosphate <=> Uracil + 5-Phospho-alpha-D-ribose 1-diphosphate (R00966, EC 2.4.2.9). Catalysed by uracil phosphoribosyltransferase: upp (ACI3DN_05135).
Thiamin diphosphate <=> Thiamin monophosphate. Thiamin diphosphate + H2O <=> Thiamin monophosphate + Orthophosphate (R00615, EC 3.6.1.-). Catalysed by ribosome biogenesis GTPase / thiamine phosphate phosphatase: rsgA.
Inositol 1-phosphate <=> myo-Inositol. Inositol 1-phosphate + H2O <=> myo-Inositol + Orthophosphate (R01185, EC 3.1.3.25). Catalysed by myo-inositol-1(or 4)-monophosphatase: ACI3DN_07845.
UDP-N-acetylmuramoyl-L-alanyl-gamma-D-glutamyl-meso-2,6-diaminopimelate <=> UDP-N-acetylmuramoyl-L-alanyl-D-glutamyl-6-carboxy-L-lysyl-D-alanyl-D-alanine. ATP + UDP-N-acetylmuramoyl-L-alanyl-gamma-D-glutamyl-meso-2,6-diaminopimelate + D-Alanyl-D-alanine <=> ADP + Orthophosphate + UDP-N-acetylmuramoyl-L-alanyl-D-glutamyl-6-carboxy-L-lysyl-D-alanyl-D-alanine (R04617, EC 6.3.2.10). Catalysed by UDP-N-acetylmuramoyl-tripeptide--D-alanyl-D-alanine ligase: murF (ACI3DN_07990).
UDP-N-acetylmuramoyl-L-alanyl-D-glutamyl-6-carboxy-L-lysyl-D-alanyl-D-alanine <=> Undecaprenyl-diphospho-N-acetylmuramoyl-L-alanyl-D-glutamyl-meso-2,6-diaminopimeloyl-D-alanyl-D-alanine. UDP-N-acetylmuramoyl-L-alanyl-D-glutamyl-6-carboxy-L-lysyl-D-alanyl-D-alanine + di-trans,poly-cis-Undecaprenyl phosphate <=> UMP + Undecaprenyl-diphospho-N-acetylmuramoyl-L-alanyl-D-glutamyl-meso-2,6-diaminopimeloyl-D-alanyl-D-alanine (R05630, EC 2.7.8.13). Catalysed by phospho-N-acetylmuramoyl-pentapeptide-transferase: mraY (ACI3DN_12070).
Sucrose <=> D-Glucose + D-Fructose. Sucrose + H2O <=> D-Fructose + D-Glucose (R00801, EC 3.2.1.20). Catalysed by alpha-glucosidase: ACI3DN_03980.
D-Glucuronolactone <=> D-Glucarate. D-Glucuronolactone + NAD+ + 2 H2O <=> D-Glucarate + NADH + H+ (R02957, EC 1.2.1.3). Catalysed by aldehyde dehydrogenase (NAD+): ACI3DN_11580.
L-Arabinose <=> L-Ribulose (R01761, EC 5.3.1.4). Catalysed by L-arabinose isomerase: araA (ACI3DN_18730).
Indole-3-acetaldehyde <=> Indole-3-acetate. Indole-3-acetaldehyde + NAD+ + H2O <=> Indole-3-acetate + NADH + H+ (R02678, EC 1.2.1.3). Catalysed by aldehyde dehydrogenase (NAD+): ACI3DN_11580.
Nicotinate D-ribonucleotide <=> Nicotinate. Nicotinate D-ribonucleotide + Diphosphate + ADP + Orthophosphate <=> Nicotinate + 5-Phospho-alpha-D-ribose 1-diphosphate + ATP + H2O + H+ (R01724, EC 6.3.4.21). Catalysed by nicotinate phosphoribosyltransferase: ACI3DN_08000.
dGDP <=> dGTP. dGTP + Pyruvate <=> dGDP + Phosphoenolpyruvate (R01858, EC 2.7.1.40). Catalysed by pyruvate kinase: pyk.
dGDP <=> dGMP. ATP + dGMP <=> ADP + dGDP (R02090, EC 2.7.4.8). Catalysed by guanylate kinase: gmk.
dCDP <=> dCMP. ATP + dCMP <=> ADP + dCDP (R01665, EC 2.7.4.25). Catalysed by CMP/dCMP kinase: cmk.
L-Alanine <=> Pyruvate. L-Alanine + NAD+ + H2O <=> Pyruvate + Ammonia + NADH + H+ (R00396, EC 1.4.1.1). Catalysed by alanine dehydrogenase: ald (ACI3DN_10765).
L-Alanine <=> D-Alanine (R00401, EC 5.1.1.1). Catalysed by alanine racemase: alr (ACI3DN_17155).
Indole <=> L-Tryptophan. L-Serine + Indole <=> L-Tryptophan + H2O (R00674, EC 4.2.1.20). Catalysed by tryptophan synthase alpha chain: trpA.
O-Phospho-L-serine <=> L-Cysteine. O-Phospho-L-serine + Hydrogen sulfide <=> L-Cysteine + Orthophosphate (R07274, EC 2.5.1.47). Catalysed by cysteine synthase: cysK.
(S)-Ureidoglycine <=> (S)-Ureidoglycolate. (S)-Ureidoglycine + H2O <=> (S)-Ureidoglycolate + Ammonia (R05554, EC 3.5.3.26). Catalysed by (S)-ureidoglycine aminohydrolase: allE (ACI3DN_06315).
(S)-Ureidoglycolate <=> Oxalureate. (S)-Ureidoglycolate + NAD+ <=> Oxalureate + NADH + H+ (R02935, EC 1.1.1.350). Catalysed by ureidoglycolate dehydrogenase (NAD+): allD (ACI3DN_06320).
(S)-Ureidoglycolate <=> Oxalureate. (S)-Ureidoglycolate + NADP+ <=> Oxalureate + NADPH + H+ (R02936, EC 1.1.1.154). Catalysed by ureidoglycolate dehydrogenase (NAD+): allD.
Maltose <=> D-Glucose. Maltose + H2O <=> 2 D-Glucose (R00028, EC 3.2.1.20). Catalysed by alpha-glucosidase: ACI3DN_03980.
Maltose <=> D-Glucose. Amylose + n D-Glucose <=> n Maltose (R05196, EC 2.4.1.25). Catalysed by 4-alpha-glucanotransferase: malQ.
Trimethylamine <=> Betaine. Acetyl phosphate + Trimethylamine + Thioredoxin disulfide + H2O <=> Betaine + Orthophosphate + Thioredoxin (R07228, EC 1.21.4.4). Catalysed by glycine/sarcosine/betaine reductase complex component A: grdA (ACI3DN_14105); glycine/sarcosine/betaine reductase complex component C subunit alpha: grdD (ACI3DN_14095); glycine/sarcosine/betaine reductase complex component C subunit beta: grdC (ACI3DN_14100).
D-Tagatose 6-phosphate <=> D-Tagatose 1,6-bisphosphate. D-Tagatose 6-phosphate + ATP <=> D-Tagatose 1,6-bisphosphate + ADP (R03236, EC 2.7.1.11). Catalysed by 6-phosphofructokinase 1: pfkA; ATP-dependent phosphofructokinase / diphosphate-dependent phosphofructokinase: ACI3DN_00630, ACI3DN_06850.
D-Tagatose 6-phosphate <=> D-Tagatose 1,6-bisphosphate. CTP + D-Tagatose 6-phosphate <=> CDP + D-Tagatose 1,6-bisphosphate (R03237, EC 2.7.1.11). Catalysed by 6-phosphofructokinase 1: pfkA.
D-Tagatose 6-phosphate <=> D-Tagatose 1,6-bisphosphate. UTP + D-Tagatose 6-phosphate <=> UDP + D-Tagatose 1,6-bisphosphate (R03238, EC 2.7.1.11). Catalysed by 6-phosphofructokinase 1: pfkA.
D-Tagatose 6-phosphate <=> D-Tagatose 1,6-bisphosphate. ITP + D-Tagatose 6-phosphate <=> IDP + D-Tagatose 1,6-bisphosphate (R03239, EC 2.7.1.11). Catalysed by 6-phosphofructokinase 1: pfkA.
myo-Inositol 4-phosphate <=> myo-Inositol. myo-Inositol 4-phosphate + H2O <=> myo-Inositol + Orthophosphate (R01186, EC 3.1.3.25). Catalysed by myo-inositol-1(or 4)-monophosphatase: ACI3DN_07845.
4-Aminobutyraldehyde <=> 4-Aminobutanoate. 4-Aminobutyraldehyde + NADP+ + H2O <=> 4-Aminobutanoate + NADPH + H+ (R01986, EC 1.2.1.3). Catalysed by aldehyde dehydrogenase (NAD+): ACI3DN_11580.
4-Aminobutyraldehyde <=> 4-Aminobutanoate. 4-Aminobutyraldehyde + NAD+ + H2O <=> 4-Aminobutanoate + NADH + H+ (R02549, EC 1.2.1.3). Catalysed by aldehyde dehydrogenase (NAD+): ACI3DN_11580.
N1-[(S)-3-amino-3-carboxypropyl]agmatine <=> N1-(3-Aminopropyl)agmatine. N1-[(S)-3-amino-3-carboxypropyl]agmatine <=> N1-(3-Aminopropyl)agmatine + CO2 (R13284, EC 4.1.1.127). Catalysed by carboxyaminopropylagmatine decarboxylase: nspC (ACI3DN_03670).
3,4-Dihydroxymandelaldehyde <=> 3,4-Dihydroxyphenylethyleneglycol. 3,4-Dihydroxyphenylethyleneglycol + NAD+ <=> 3,4-Dihydroxymandelaldehyde + NADH + H+ (R04880, EC 1.1.1.1). Catalysed by alcohol dehydrogenase: ACI3DN_13510; acetaldehyde dehydrogenase / alcohol dehydrogenase: adhE.
D-Galactose <=> D-Tagatose (R13545, EC 5.3.1.4). Catalysed by L-arabinose isomerase: araA.
UDP-L-arabinose <=> UDP-L-arabinofuranose (R09009, EC 5.4.99.9). Catalysed by UDP-galactopyranose mutase: glf.
Raffinose <=> Sucrose. Raffinose + H2O <=> D-Galactose + Sucrose (R01103, EC 3.2.1.22). Catalysed by alpha-galactosidase: ACI3DN_04495.
Melibiose <=> D-Glucose. Melibiose + H2O <=> D-Galactose + D-Glucose (R01101, EC 3.2.1.22). Catalysed by alpha-galactosidase: ACI3DN_04495.
D-Gal alpha 1->6D-Gal alpha 1->6D-Glucose <=> D-Galactose. D-Gal alpha 1->6D-Gal alpha 1->6D-Glucose + H2O <=> D-Galactose + Melibiose (R05549, EC 3.2.1.22). Catalysed by alpha-galactosidase: ACI3DN_04495.
Raffinose <=> Stachyose. Stachyose + H2O <=> Raffinose + D-Galactose (R03634, EC 3.2.1.22). Catalysed by alpha-galactosidase: ACI3DN_04495.
sn-Glycerol 3-phosphate <=> Glycerone phosphate. sn-Glycerol 3-phosphate + NAD+ <=> Glycerone phosphate + NADH + H+ (R00842, EC 1.1.1.94). Catalysed by glycerol-3-phosphate dehydrogenase (NAD(P)+): ACI3DN_15170.
sn-Glycerol 3-phosphate <=> Glycerone phosphate. sn-Glycerol 3-phosphate + NADP+ <=> Glycerone phosphate + NADPH + H+ (R00844, EC 1.1.1.94). Catalysed by glycerol-3-phosphate dehydrogenase (NAD(P)+): ACI3DN_15170.
sn-Glycerol 3-phosphate <=> Glycerol. ATP + Glycerol <=> ADP + sn-Glycerol 3-phosphate (R00847, EC 2.7.1.30). Catalysed by glycerol kinase: glpK (ACI3DN_05795).
sn-Glycerol 3-phosphate <=> 1-Acyl-sn-glycerol 3-phosphate. Acyl phosphate + sn-Glycerol 3-phosphate <=> 1-Acyl-sn-glycerol 3-phosphate + Orthophosphate (R12241, EC 2.3.1.275). Catalysed by acyl phosphate:glycerol-3-phosphate acyltransferase: plsY (ACI3DN_15175).
N-Acetyl-D-glucosamine 6-phosphate <=> D-Glucosamine 6-phosphate. N-Acetyl-D-glucosamine 6-phosphate + H2O <=> D-Glucosamine 6-phosphate + Acetate (R02059, EC 3.5.1.25). Catalysed by N-acetylglucosamine-6-phosphate deacetylase: nagA (ACI3DN_02215).
Taurocholate <=> Cholic acid. Taurocholate + H2O <=> Cholic acid + Taurine (R02797, EC 3.5.1.24). Catalysed by choloylglycine hydrolase: bsh (ACI3DN_05350).
Glycocholate <=> Cholic acid. Glycocholate + H2O <=> Cholic acid + Glycine (R05835, EC 3.5.1.24). Catalysed by choloylglycine hydrolase: bsh.
Lactosylceramide <=> Globotriaosylceramide. H2O + Globotriaosylceramide <=> D-Galactose + Lactosylceramide (R05961, EC 3.2.1.22). Catalysed by alpha-galactosidase: ACI3DN_04495.
Cardiolipin <=> Phosphatidylglycerol. 2 Phosphatidylglycerol <=> Cardiolipin + Glycerol (R07390, EC 2.7.8.-). Catalysed by cardiolipin synthase A/B: cls (ACI3DN_03810), cls (ACI3DN_08215), cls (ACI3DN_15450).
D-Ornithine <=> D-Arginine. D-Arginine + H2O <=> D-Ornithine + Urea (R02458, EC 3.5.3.10). Catalysed by guanidinobutyrase / D-arginase: speB (ACI3DN_08200).
Cys-Gly <=> Glycine + L-Cysteine. Cys-Gly + H2O <=> L-Cysteine + Glycine (R00899, EC 3.4.13.-). Catalysed by dipeptidase D: ACI3DN_13875.
R-S-Cysteinylglycine <=> S-Substituted L-cysteine. R-S-Cysteinylglycine + H2O <=> S-Substituted L-cysteine + Glycine (R04951, EC 3.4.13.-). Catalysed by dipeptidase D: ACI3DN_13875.
Peptide <=> L-Proline. Peptide + H2O <=> L-Proline + Peptide (R00135, EC 3.4.11.5). Catalysed by proline iminopeptidase: pepI (ACI3DN_18520).
L-Asparagine <=> L-Aspartate. ATP + L-Aspartate + Ammonia <=> AMP + Diphosphate + L-Asparagine (R00483, EC 6.3.1.1). Catalysed by aspartate--ammonia ligase: asnA (ACI3DN_15440).
L-Asparagine <=> L-Aspartate. ATP + L-Aspartate + L-Glutamine + H2O <=> AMP + Diphosphate + L-Asparagine + L-Glutamate (R00578, EC 6.3.5.4). Catalysed by asparagine synthase (glutamine-hydrolysing): asnB (ACI3DN_08605).
ITP <=> IMP. ITP + H2O <=> IMP + Diphosphate (R00720, EC 3.6.1.66). Catalysed by XTP/dITP diphosphohydrolase: rdgB.
Ethanol <=> Acetaldehyde. Ethanol + NAD+ <=> Acetaldehyde + NADH + H+ (R00754, EC 1.1.1.1). Catalysed by alcohol dehydrogenase: ACI3DN_13510; acetaldehyde dehydrogenase / alcohol dehydrogenase: adhE.
ADP-ribose <=> D-Ribose 5-phosphate. ADP-ribose + H2O <=> AMP + D-Ribose 5-phosphate (R01054, EC 3.6.1.13, 3.6.1.-). Catalysed by ADP-ribose diphosphatase: ACI3DN_17480.
Butanal <=> Butanoyl-CoA. Butanal + CoA + NAD+ <=> Butanoyl-CoA + NADH + H+ (R01172, EC 1.2.1.10). Catalysed by acetaldehyde dehydrogenase / alcohol dehydrogenase: adhE.
O-Acetyl-L-homoserine <=> L-Homoserine. Acetyl-CoA + L-Homoserine <=> CoA + O-Acetyl-L-homoserine (R01776, EC 2.3.1.31). Catalysed by homoserine O-succinyltransferase/O-acetyltransferase: metA.
Imidazole-4-acetaldehyde <=> Imidazole-4-acetate. Imidazole-4-acetaldehyde + NAD+ + H2O <=> Imidazole-4-acetate + NADH + H+ (R04065, EC 1.2.1.3). Catalysed by aldehyde dehydrogenase (NAD+): ACI3DN_11580.
Nicotinamide D-ribonucleotide <=> NAD+. ATP + Nicotinamide D-ribonucleotide <=> Diphosphate + NAD+ (R00137, EC 2.7.7.18). Catalysed by nicotinate-nucleotide adenylyltransferase: nadD.
Deoxyuridine <=> Uracil. Deoxyuridine + Orthophosphate <=> Uracil + 2-Deoxy-D-ribose 1-phosphate (R02484, EC 2.4.2.3). Catalysed by uridine phosphorylase: udp.
2-Deoxy-D-ribose 5-phosphate <=> D-Glyceraldehyde 3-phosphate. 2-Deoxy-D-ribose 5-phosphate <=> D-Glyceraldehyde 3-phosphate + Acetaldehyde (R01066, EC 4.1.2.4). Catalysed by deoxyribose-phosphate aldolase: deoC (ACI3DN_03470).
(3R)-3-Hydroxyacyl-[acyl-carrier protein] <=> trans-2,3-Dehydroacyl-[acyl-carrier protein]. (3R)-3-Hydroxyacyl-[acyl-carrier protein] <=> trans-2,3-Dehydroacyl-[acyl-carrier protein] + H2O (R10208, EC 4.2.1.59). Catalysed by 3-hydroxyacyl-[acyl-carrier-protein] dehydratase: fabZ.
UDP-N-acetylmuramoyl-L-alanine <=> UDP-N-acetylmuramoyl-L-alanyl-D-glutamate. ATP + UDP-N-acetylmuramoyl-L-alanine + D-Glutamate <=> ADP + Orthophosphate + UDP-N-acetylmuramoyl-L-alanyl-D-glutamate (R02783, EC 6.3.2.9). Catalysed by UDP-N-acetylmuramoylalanine--D-glutamate ligase: murD (ACI3DN_12075).
UDP-N-acetylmuramoyl-L-alanyl-gamma-D-glutamyl-L-lysine <=> UDPMurNAc(oyl-L-Ala-D-gamma-Glu-L-Lys-D-Ala-D-Ala). ATP + UDP-N-acetylmuramoyl-L-alanyl-gamma-D-glutamyl-L-lysine + D-Alanyl-D-alanine <=> ADP + Orthophosphate + UDPMurNAc(oyl-L-Ala-D-gamma-Glu-L-Lys-D-Ala-D-Ala) (R04573, EC 6.3.2.10). Catalysed by UDP-N-acetylmuramoyl-tripeptide--D-alanyl-D-alanine ligase: murF.
UDPMurNAc(oyl-L-Ala-D-gamma-Glu-L-Lys-D-Ala-D-Ala) <=> MurAc(oyl-L-Ala-D-gamma-Glu-L-Lys-D-Ala-D-Ala)-diphospho-undecaprenol. UDPMurNAc(oyl-L-Ala-D-gamma-Glu-L-Lys-D-Ala-D-Ala) + di-trans,poly-cis-Undecaprenyl phosphate <=> UMP + MurAc(oyl-L-Ala-D-gamma-Glu-L-Lys-D-Ala-D-Ala)-diphospho-undecaprenol (R05629, EC 2.7.8.13). Catalysed by phospho-N-acetylmuramoyl-pentapeptide-transferase: mraY.
XTP <=> Xanthosine 5'-phosphate. XTP + H2O <=> Xanthosine 5'-phosphate + Diphosphate (R02720, EC 3.6.1.66). Catalysed by XTP/dITP diphosphohydrolase: rdgB.
UDP-N-acetylmuramoyl-L-alanine <=> UDP-N-acetylmuramate. ATP + UDP-N-acetylmuramate + L-Alanine <=> ADP + Orthophosphate + UDP-N-acetylmuramoyl-L-alanine (R03193, EC 6.3.2.8). Catalysed by UDP-N-acetylmuramate--alanine ligase: murC (ACI3DN_06590).
4-Trimethylammoniobutanal <=> 4-Trimethylammoniobutanoate. 4-Trimethylammoniobutanal + NAD+ + H2O <=> 4-Trimethylammoniobutanoate + NADH + H+ (R03283, EC 1.2.1.3). Catalysed by aldehyde dehydrogenase (NAD+): ACI3DN_11580.
Carbamate <=> Carbamoyl phosphate. ATP + Carbamate <=> ADP + Carbamoyl phosphate (R01395, EC 6.3.5.5). Catalysed by carbamoyl-phosphate synthase large subunit: carB; carbamoyl-phosphate synthase small subunit: ACI3DN_14195.
D-Allose 6-phosphate <=> D-Allulose 6-phosphate (R09030, EC 5.3.1.6). Catalysed by ribose 5-phosphate isomerase B: rpiB.
Hydrogen selenide <=> Selenophosphoric acid. ATP + Hydrogen selenide + H2O <=> AMP + Selenophosphoric acid + Orthophosphate (R03595, EC 2.7.9.3). Catalysed by selenide, water dikinase: selD (ACI3DN_02190).
Selenophosphoric acid <=> L-Selenocysteinyl-tRNA(Sec). L-Seryl-tRNA(Sec) + Selenophosphoric acid <=> L-Selenocysteinyl-tRNA(Sec) + Orthophosphate (R08219, EC 2.9.1.1). Catalysed by L-seryl-tRNA(Ser) seleniumtransferase: selA (ACI3DN_02185).
Glutaminyl-tRNA <=> L-Glutamyl-tRNA(Gln). Glutaminyl-tRNA + L-Glutamate + Orthophosphate + ADP <=> L-Glutamyl-tRNA(Gln) + L-Glutamine + ATP + H2O (R03905, EC 6.3.5.7). Catalysed by aspartyl-tRNA(Asn)/glutamyl-tRNA(Gln) amidotransferase subunit A: gatA (ACI3DN_00660); aspartyl-tRNA(Asn)/glutamyl-tRNA(Gln) amidotransferase subunit B: gatB (ACI3DN_00655); aspartyl-tRNA(Asn)/glutamyl-tRNA(Gln) amidotransferase subunit C: gatC (ACI3DN_00665).
2-Aminoethylphosphonate <=> Phosphonoacetaldehyde. 2-Aminoethylphosphonate + Pyruvate <=> Phosphonoacetaldehyde + L-Alanine (R04152, EC 2.6.1.37). Catalysed by 2-aminoethylphosphonate-pyruvate transaminase: phnW (ACI3DN_17925).
alpha-D-Galactosyl-(1->4)-beta-D-galactosyl-(1->4)-beta-D-glucosyl-(1<->1)-ceramide <=> Lactosylceramide. alpha-D-Galactosyl-(1->4)-beta-D-galactosyl-(1->4)-beta-D-glucosyl-(1<->1)-ceramide + H2O <=> D-Galactose + Lactosylceramide (R03618, EC 3.2.1.22). Catalysed by alpha-galactosidase: ACI3DN_04495.
5-Hydroxyindoleacetaldehyde <=> 5-Hydroxyindoleacetate. 5-Hydroxyindoleacetaldehyde + NAD+ + H2O <=> 5-Hydroxyindoleacetate + H+ + NADH (R04903, EC 1.2.1.3). Catalysed by aldehyde dehydrogenase (NAD+): ACI3DN_11580.
L-Selenocystathionine <=> Selenohomocysteine. L-Selenocystathionine + H2O <=> Selenohomocysteine + Ammonia + Pyruvate (R04941, EC 4.4.1.13). Catalysed by cysteine-S-conjugate beta-lyase: ACI3DN_07540.
L-Selenomethionine <=> Selenomethionyl-tRNA(Met). ATP + L-Selenomethionine + tRNA(Met) <=> AMP + Diphosphate + Selenomethionyl-tRNA(Met) (R04773, EC 6.1.1.10). Catalysed by methionyl-tRNA synthetase: metG (ACI3DN_06160).
trans-3-Chloroacrylic acid <=> trans-3-Chloroallyl aldehyde. trans-3-Chloroallyl aldehyde + H2O <=> trans-3-Chloroacrylic acid + 2 H+ (R05237, EC 1.2.1.3). Catalysed by aldehyde dehydrogenase (NAD+): ACI3DN_11580.
trans-3-Chloroallyl aldehyde <=> trans-3-Chloro-2-propene-1-ol. trans-3-Chloro-2-propene-1-ol + NAD+ <=> trans-3-Chloroallyl aldehyde + NADH + H+ (R05233, EC 1.1.1.1). Catalysed by alcohol dehydrogenase: ACI3DN_13510; acetaldehyde dehydrogenase / alcohol dehydrogenase: adhE.
cis-3-Chloroacrylic acid <=> cis-3-Chloroallyl aldehyde. cis-3-Chloroallyl aldehyde + H2O <=> cis-3-Chloroacrylic acid + 2 H+ (R05238, EC 1.2.1.3). Catalysed by aldehyde dehydrogenase (NAD+): ACI3DN_11580.
cis-3-Chloroallyl aldehyde <=> cis-3-Chloro-2-propene-1-ol. cis-3-Chloro-2-propene-1-ol + NAD+ <=> cis-3-Chloroallyl aldehyde + NADH + H+ (R05234, EC 1.1.1.1). Catalysed by alcohol dehydrogenase: ACI3DN_13510; acetaldehyde dehydrogenase / alcohol dehydrogenase: adhE.
Chloroacetic acid <=> Chloroacetaldehyde. Chloroacetaldehyde + NAD+ + H2O <=> Chloroacetic acid + NADH + H+ (R05286, EC 1.2.1.3). Catalysed by aldehyde dehydrogenase (NAD+): ACI3DN_11580.
Cobalt-precorrin 3 <=> Cobalt-precorrin 4. Cobalt-precorrin 3 + S-Adenosyl-L-methionine <=> Cobalt-precorrin 4 + S-Adenosyl-L-homocysteine (R05809, EC 2.1.1.131). Catalysed by precorrin-3B C17-methyltransferase / cobalt-factor III methyltransferase: cobJ.
(R)-Lipoate <=> Lipoyl-AMP. ATP + (R)-Lipoate <=> Diphosphate + Lipoyl-AMP (R07770, EC 6.3.1.20). Catalysed by lipoate---protein ligase: ACI3DN_07715.
(S)-2-Aminobutanoate <=> 2-Oxobutanoate. (S)-2-Aminobutanoate + 2-Oxoglutarate <=> 2-Oxobutanoate + L-Glutamate (R10991, EC 2.6.1.42). Catalysed by branched-chain amino acid aminotransferase: ACI3DN_12245.
(R)-Lipoate <=> Enzyme N6-(lipoyl)lysine. ATP + (R)-Lipoate + [Lipoyl-carrier protein]-L-lysine <=> Protein N6-(lipoyl)lysine + AMP + Diphosphate (R11143, EC 6.3.1.20). Catalysed by lipoate---protein ligase: ACI3DN_07715.
Acyl-[acyl-carrier protein] <=> Acyl phosphate. Acyl-[acyl-carrier protein] + Orthophosphate <=> Acyl phosphate + Acyl-carrier protein (R12240, EC 2.3.1.274). Catalysed by phosphate acyltransferase: plsX (ACI3DN_17220).
(R)-Lipoate <=> Lipoylprotein. ATP + (R)-Lipoate + Glycine cleavage system H <=> Lipoylprotein + AMP + Diphosphate (R12433, EC 6.3.1.20). Catalysed by lipoate---protein ligase: ACI3DN_07715.
Dihydrolipoate <=> Dihydrolipoyl-AMP. ATP + Dihydrolipoate <=> Dihydrolipoyl-AMP + Diphosphate (R12434). Catalysed by lipoate---protein ligase: ACI3DN_07715.
Acyl-[acyl-carrier protein] + Malonyl-[acyl-carrier protein] <=> 3-Oxoacyl-[acyl-carrier protein] + CO2 + Acyl-carrier protein (R02768, EC 2.3.1.179). Catalysed by 3-oxoacyl-[acyl-carrier-protein] synthase II: fabF.

Other genes on the map
atpF (ACI3DN_04990): F-type H+-transporting ATPase subunit b [K02109]
atpE (ACI3DN_04995): F-type H+-transporting ATPase subunit c [K02110]
atpA (ACI3DN_04980): F-type H+/Na+-transporting ATPase subunit alpha [K02111; EC 7.1.2.2, 7.2.2.1]
atpD (ACI3DN_04970): F-type H+/Na+-transporting ATPase subunit beta [K02112; EC 7.1.2.2, 7.2.2.1]
atpH (ACI3DN_04985): F-type H+-transporting ATPase subunit delta [K02113]
atpC (ACI3DN_04965): F-type H+-transporting ATPase subunit epsilon [K02114]
atpG (ACI3DN_04975): F-type H+-transporting ATPase subunit gamma [K02115]
ACI3DN_04740: V-type ATP synthase subunit E [K02121]
ACI3DN_06125: V-type ATP synthase subunit E [K02121]

Name of this pathway: Metabolic pathways - Sellimonas catena
KEGG pathway scaz01100

Modules complete in this genome
Lysine biosynthesis, DAP aminotransferase pathway, aspartate => lysine (M00527)
Valine/isoleucine biosynthesis, pyruvate => valine / 2-oxobutanoate => isoleucine (M00019)
Cysteine biosynthesis, serine => cysteine (M00021)
Ornithine biosynthesis, glutamate => ornithine (M00028)
Formaldehyde assimilation, ribulose monophosphate pathway (M00345)
Glycolysis, core module involving three-carbon compounds (M00002)
Gluconeogenesis, oxaloacetate => fructose-6P (M00003)
Glycolysis (Embden-Meyerhof pathway), glucose => pyruvate (M00001)
Pantothenate biosynthesis, valine/L-aspartate => pantothenate (M00119)
Pentose phosphate pathway, non-oxidative phase, fructose-6P => ribose-5P (M00007)
Coenzyme A biosynthesis, pantothenate => CoA (M00120)
Cobalamin biosynthesis, cobyrinate a,c-diamide => cobalamin (M00122)
Galactose degradation, Leloir pathway, galactose => alpha-D-glucose-1P (M00632)
UDP-Gal biosynthesis, Gal => UDP-Gal (M00554)
Isoleucine biosynthesis, threonine => 2-oxobutanoate => isoleucine (M00570)
F-type ATPase, prokaryotes and chloroplasts (M00157)
Phosphate acetyltransferase-acetate kinase pathway, acetyl-CoA => acetate (M00579)
Leucine biosynthesis, 2-oxoisovalerate => 2-oxoisocaproate (M00432)
Fatty acid biosynthesis, elongation (M00083)
Pyruvate oxidation, pyruvate => acetyl-CoA (M00307)
Glycogen degradation, glycogen => glucose-6P (M00855)
dTDP-L-Rha biosynthesis, Glc-1P => dTDP-L-Rha (M00793)
Glycogen biosynthesis, glucose-1P => glycogen/starch (M00854)
Thiamine salvage pathway, HMP/HET => TMP (M00899)
UDP-Galf biosynthesis, UDP-Glc => UDP-Galf (M01004)
